Lipopolysaccharide biosynthesis in Streptococcus constellatus subsp. constellatus SK53
Subsystem of AGORA 1.03 Streptococcus constellatus subsp. constellatus SK53, a genome-scale metabolic model of Streptococcus constellatus subsp. constellatus SK53. It holds 3 reactions and 3 genes.

1. glucosyltransferase III (LPS core synthesis)
   glucosyl-galactosyl-glucosyl-inner core oligosaccharide lipid A + UDPglucose => glucosyl-glucosyl-galactosyl-glucosyl-inner core oligosaccharide lipid A + H+ + UDP  (cytosol)
   Genes: g.24158.CDS.1540

2. 3-deoxy-manno-octulosonate cytidylyltransferase, EC 2.7.7.38
   CTP + 3-Deoxy-D-manno-2-octulosonate => CMP-3-deoxy-D-manno-octulosonate + Diphosphate  (cytosol)
   Genes: g.24158.CDS.744

3. dTDP-4-dehydrorhamnose reductase, reversible
   dTDP-4-dehydro-6-deoxy-L-mannose(2-) + H+ + NADPH <=> dTDP-L-rhamnose + NADP+  (cytosol)
   Genes: g.24158.CDS.1423 or g.24158.CDS.1423

Genes: g.24158.CDS.1540, g.24158.CDS.744, g.24158.CDS.1423